One subsystem of filtered-Reactions.tbl (DriesClose/Validation-PaRMMoSaHN), a genome-scale metabolic model of an organism or community that the file does not name: 3 reactions and 1 gene.

- H+ + NADH + Maleylacetate -> NAD + 3-Oxoadipate in the cytosol. 3-oxoadipate:NAD+ oxidoreductase (EC 1.3.1.32), encoded by BCPNCO_18690.
- H+ + NADPH + Maleylacetate -> NADP + 3-Oxoadipate in the cytosol. 3-oxoadipate:NADP+ oxidoreductase (EC 1.3.1.32), encoded by BCPNCO_18690.
- H+ + NADH + 5-Methylmaleylacetate -> NAD + 2-Methyl-3-oxoadipate in the cytosol. maleylacetate reductase (EC 1.3.1.32), encoded by BCPNCO_18690.

Subsystem: 3,5-dichlorocatechol degradation